Lactobacillus rhamnosus strain Lrh14 (Tjmoutinho/Lactobacillus): Pyruvate metabolism
Organism: Lacticaseibacillus rhamnosus
10 reactions and 20 genes.
The model file names no subsystems; reactions are grouped by the subsystem or pathway that their identifiers have in BiGG, VMH, KEGG or MetaCyc, so a group may be only a fragment of its pathway.

1. (R)-Lactate:ferricytochrome-c 2-oxidoreductase, EC 1.1.2.4
   2 Cytochrome c3+ + D-Lactate <=> Pyruvate + 2 H+ + 2 Cytochrome c2+  (cytosol)
   Genes: 47715_._167_._peg_._1575 or 47715_._167_._peg_._2947

2. Pyruvate:oxygen 2-oxidoreductase (phosphorylating), EC 1.2.3.3
   O2 + Phosphate + Pyruvate + H+ => CO2 + H2O2 + Acetylphosphate  (cytosol)
   Genes: 47715_._167_._peg_._1793 or 47715_._167_._peg_._2582

3. (R)-Lactate:NAD+ oxidoreductase, EC 1.1.1.28
   NAD + D-Lactate <=> NADH + Pyruvate + H+  (cytosol)
   Genes: (47715_._167_._peg_._1575 or 47715_._167_._peg_._2947) or (47715_._167_._peg_._1575 or 47715_._167_._peg_._2947)

4. (S)-Lactate:ferricytochrome-c 2-oxidoreductase, EC 1.1.2.3
   2 Cytochrome c3+ + L-Lactate <=> Pyruvate + 2 H+ + 2 Cytochrome c2+  (cytosol)
   Genes: 47715_._167_._peg_._1000 or 47715_._167_._peg_._1070 or 47715_._167_._peg_._1312 or 47715_._167_._peg_._945

5. ATP:pyruvate,phosphate phosphotransferase, EC 2.7.9.1
   ATP + Phosphate + Pyruvate <=> PPi + AMP + Phosphoenolpyruvate + 2 H+  (cytosol)
   Genes: 47715_._167_._peg_._98

6. Acetyl-CoA:formate C-acetyltransferase, EC 2.3.1.54
   Acetyl-CoA + Formate <=> CoA + Pyruvate  (cytosol)
   Genes: 47715_._167_._peg_._594 or 47715_._167_._peg_._595

7. oxaloacetate carboxy-lyase (pyruvate-forming), EC 1.1.1.38, 1.1.1.40, 4.1.1.112
   Oxaloacetate + H+ => CO2 + Pyruvate  (cytosol)
   Genes: 47715_._167_._peg_._1638 or 47715_._167_._peg_._1629 or 47715_._167_._peg_._1630 or 47715_._167_._peg_._670

8. (S)-malate:NAD+ oxidoreductase (decarboxylating), EC 1.1.1.38, 1.1.1.39
   NAD + L-Malate => NADH + CO2 + Pyruvate  (cytosol)
   Genes: 47715_._167_._peg_._758

9. (S)-Malate:NADP+ oxidoreductase(oxaloacetate-decarboxylating), EC 1.1.1.40
   NADP + L-Malate => NADPH + CO2 + Pyruvate  (cytosol)
   Genes: 47715_._167_._peg_._1493 or 47715_._167_._peg_._1494

10. (S)-lactate acetaldehyde-lyase (formate-forming), EC 4.1.2.36
   L-Lactate <=> Formate + Acetaldehyde  (cytosol)
   Genes: 47715_._167_._peg_._1405 or 47715_._167_._peg_._2393